One subsystem of AGORA2 Salmonella enterica subsp enterica serovar Heidelberg str CFSAN00326, a genome-scale metabolic model of Salmonella enterica subsp enterica serovar Heidelberg str CFSAN00326, version 2.01: 217 reactions and 103 genes.

reaction | equation | compartment | EC | gene rule | PMID
Demand for ATP, Cytosolic | ATP + H2O -> ADP + H+ + phosphate | cytosol | - | - | -
DNA replication | -> DNA replication | cytosol | - | CFSAN00326_RS32975 and unknown gene and CFSAN00326_RS45060 and CFSAN00326_RS28865 and unknown gene and CFSAN00326_RS24650 and CFSAN00326_RS43495 and CFSAN00326_RS40350 and CFSAN00326_RS43490 and unknown gene and CFSAN00326_RS44270 and CFSAN00326_RS29205 and unknown gene and CFSAN00326_RS39515 and (CFSAN00326_RS25455 or CFSAN00326_RS33120) and CFSAN00326_RS43390 and CFSAN00326_RS27580 and CFSAN00326_RS26075 and CFSAN00326_RS26940 and unknown genes and CFSAN00326_RS32940 and unknown gene | -
Protein biosynthesis | -> Protein biosynthesis | cytosol | - | CFSAN00326_RS29830 and CFSAN00326_RS29910 and unknown gene and CFSAN00326_RS37945 and CFSAN00326_RS33115 and CFSAN00326_RS29965 and CFSAN00326_RS40805 and CFSAN00326_RS31955 and CFSAN00326_RS33670 and CFSAN00326_RS38115 and CFSAN00326_RS29890 and CFSAN00326_RS29915 and CFSAN00326_RS38680 and CFSAN00326_RS29885 and CFSAN00326_RS27670 and CFSAN00326_RS34865 and CFSAN00326_RS27015 and CFSAN00326_RS31375 and CFSAN00326_RS29900 and CFSAN00326_RS33630 and CFSAN00326_RS26915 and CFSAN00326_RS27840 and CFSAN00326_RS29845 and CFSAN00326_RS29905 and CFSAN00326_RS29870 and (CFSAN00326_RS29855 or CFSAN00326_RS45135) and CFSAN00326_RS38675 and CFSAN00326_RS29840 and CFSAN00326_RS29880 and CFSAN00326_RS29995 and (CFSAN00326_RS41910 or CFSAN00326_RS30160) and CFSAN00326_RS29925 and CFSAN00326_RS44805 and CFSAN00326_RS30000 and CFSAN00326_RS31380 and CFSAN00326_RS32260 and CFSAN00326_RS25090 and CFSAN00326_RS31015 and CFSAN00326_RS44260 and CFSAN00326_RS29945 and CFSAN00326_RS40015 and CFSAN00326_RS29955 and CFSAN00326_RS32065 and CFSAN00326_RS36265 and CFSAN00326_RS29960 and CFSAN00326_RS41270 and CFSAN00326_RS38665 and unknown gene and CFSAN00326_RS29940 and CFSAN00326_RS28815 and CFSAN00326_RS29930 and CFSAN00326_RS38670 and CFSAN00326_RS40010 and CFSAN00326_RS32060 and CFSAN00326_RS29795 and CFSAN00326_RS40020 and CFSAN00326_RS37960 and CFSAN00326_RS29950 and CFSAN00326_RS25105 and unknown gene and CFSAN00326_RS29875 and CFSAN00326_RS29935 and CFSAN00326_RS29850 and (CFSAN00326_RS45140 or CFSAN00326_RS29200) and CFSAN00326_RS29920 and CFSAN00326_RS25100 and CFSAN00326_RS32265 and CFSAN00326_RS29895 and CFSAN00326_RS42055 and CFSAN00326_RS40285 and unknown gene and CFSAN00326_RS31020 and CFSAN00326_RS37420 and CFSAN00326_RS29865 and CFSAN00326_RS38685 and CFSAN00326_RS41255 and CFSAN00326_RS43500 | -
RNA transcription | -> RNA transcription | cytosol | - | CFSAN00326_RS25555 and CFSAN00326_RS43505 and CFSAN00326_RS40025 and CFSAN00326_RS37955 and CFSAN00326_RS33090 and CFSAN00326_RS40030 and CFSAN00326_RS33125 and unknown gene and CFSAN00326_RS29835 and unknown gene and CFSAN00326_RS31975 and unknown gene and CFSAN00326_RS41095 | -
Boundary reactions, cytosol, leaves the system: 4-Hydroxy-benzyl alcohol; 5-deoxyribose; 5-Methylthio-D-ribose; S-Adenosyl-4-methylthio-2-oxobutanoate; Hydroquinone; Sodium; Biotin; 5-Deoxyadenosine; [ThiS protein].
Boundary reactions, cytosol, both ways: 4,5-dihydroxy-2,3-pentanedione; Produced biomass; 5,6-Dimethylbenzimidazole; Sulfur; Thiocarboxy-[ThiS protein].
Boundary reactions, extracellular space, both ways: (S)-propane-1,2-diol; 1,5-Diaminopentane; 2-Dehydro-3-deoxy-D-gluconate; 2-Demethylmenaquinone 8; (3,4-dihydroxyphenyl)acetate; L-dopa; 3-Hydroxyphenylacetate; 4-Aminobutanoate; 5-Aminosalicylic Acid (Mesalamine); 5-Fluorouracil; 7-Aminoclonazepam; Acetate; N-Acetyl-5-Aminosalicylic Acid; Acetaldehyde; N-acetyl-D-glucosamine; N-Acetylisoniazid; N-acetylneuraminate; Adenine; Adenosine; Adenosylcobalamin; 2-Oxoglutarate; D-alanine; L-alanine; L-alanyl-L-aspartate; L-alanyl-L-glutamine; L-alanyl-L-glutamate; L-alanylglycine; L-alanyl-L-histidine; L-alanyl-L-leucine; L-alanyl-L-threonine; 7-Amino Nitrozepam; L-arabinose; Arbutin; L-arginine; L-aspartate; (R)-3-hydroxybutyrate; benzoate; Benzamide; calcium(2+); Cob(I)alamin; Cob(II)alamin; Cadmium; L-cysteinylglycine; Chloramphenicol; Citrate; Chloride; Carbon dioxide; Co2+; L-Carnitine; cytosine; crotonobetaine; Cu2+; L-cysteine; Cytidine; Clonazepam; 2-deoxyadenosine; Deoxycytidine; Gemcitabine; 2,2-Difluorodeoxyuridine; Deoxyguanosine; 5,6-Dihydro-5-fluorouracil; Deoxyinosine; Dimethyl sulfide; Dimethyl sulfoxide; Dopamine; 2-deoxy-D-ribose; Deoxyuridine; Ethanolamine; Ethanol; 5-Fluorocytosine; Fe2+; Fe3+; Ferrichrome; Formate; D-Fructose; L-Fucose 1-phosphate; L-fucose; Fumarate; D-Glucose 6-phosphate; D-Galactose; D-Galactarate; D-Galactonate; galactitol; D-Galacturonate; D-Glucosamine; gamma-butyrobetaine; glycolaldehyde; D-glucose; D-gluconate; D-glucarate(2-); D-glucuronate; L-glutamine; L-glutamate; Glycine; Glycyl-L-asparagine; Glycyl-L-aspartate; glycine betaine; Glycerol; Glycerol 3-phosphate; Gly-Cys; Glycyl-L-glutamine; Glycyl-L-glutamate; Glycylleucine; Glycyl-L-methionine; Glycylphenylalanine; Glycylproline; Glycyl-L-tyrosine; Guanosine; proton; Water; Hydrogen sulfide; Hexadecanoate (n-C16:0); Hg2+; L-histidine; Hypoxanthine; L-Idonate; L-isoleucine; Inosine; Isoniazid; potassium; D-lactate; L-lactate; L-leucine; L-lysine; L-malate; Maltose; Maltohexaose; maltotriose; D-Mannose; D-Mannose 6-phosphate; mannotriose (beta-1,4); Melibiose; methanol; D-Methionine; L-methionine; L-methionyl-L-alanine; L-methionine-R-sulfoxide; L-Methionine Sulfoxide; magnesium; Mn2+; D-Mannitol; Menaquinone 8; Sodium; Nitrosochloramphenicol; Ammonium; nickel; NMN; Nitrite; Nitrate; Nitrazepam, Benzalin, Neozepam.
Boundary reactions, extracellular space, both ways: O2; Oxaloacetate; octadecanoate (n-C18:0); Ornithine; oxalate(2-); Lead; p-Cresol; L-phenylalanine; Protoheme; hydrogenphosphate; Pimelate; (R)-Pantothenate; Propionate; Diphosphate; Phenylpropanoate; L-proline; Putrescine; Pyruvate; Ubiquinone-8; D-ribose; L-Rhamnose; Salicin; D-glucitol; selenate; selenite; D-serine; L-serine; Siroheme; sulfate; Spermidine; Succinate; Sucrose; Thiamin; L-threonine; Thymidine; trimethylamine; Trimethylamine N-oxide; Trehalose; L-tryptophan; thiosulfate(2-); tetradecanoate (n-C14:0); L-tyrosine; uracil; Uridine; L-valine; Xanthine; xanthosine; aldehydo-D-xylose; Zinc.

Genes: CFSAN00326_RS32975, CFSAN00326_RS45060, CFSAN00326_RS28865, CFSAN00326_RS24650, CFSAN00326_RS43495, CFSAN00326_RS40350, CFSAN00326_RS43490, CFSAN00326_RS44270, CFSAN00326_RS29205, CFSAN00326_RS39515, CFSAN00326_RS25455, CFSAN00326_RS33120, CFSAN00326_RS43390, CFSAN00326_RS27580, CFSAN00326_RS26075, CFSAN00326_RS26940, CFSAN00326_RS32940, CFSAN00326_RS29830, CFSAN00326_RS29910, CFSAN00326_RS37945, CFSAN00326_RS33115, CFSAN00326_RS29965, CFSAN00326_RS40805, CFSAN00326_RS31955, CFSAN00326_RS33670, CFSAN00326_RS38115, CFSAN00326_RS29890, CFSAN00326_RS29915, CFSAN00326_RS38680, CFSAN00326_RS29885, CFSAN00326_RS27670, CFSAN00326_RS34865, CFSAN00326_RS27015, CFSAN00326_RS31375, CFSAN00326_RS29900, CFSAN00326_RS33630, CFSAN00326_RS26915, CFSAN00326_RS27840, CFSAN00326_RS29845, CFSAN00326_RS29905, CFSAN00326_RS29870, CFSAN00326_RS29855, CFSAN00326_RS45135, CFSAN00326_RS38675, CFSAN00326_RS29840, CFSAN00326_RS29880, CFSAN00326_RS29995, CFSAN00326_RS41910, CFSAN00326_RS30160, CFSAN00326_RS29925, CFSAN00326_RS44805, CFSAN00326_RS30000, CFSAN00326_RS31380, CFSAN00326_RS32260, CFSAN00326_RS25090, CFSAN00326_RS31015, CFSAN00326_RS44260, CFSAN00326_RS29945, CFSAN00326_RS40015, CFSAN00326_RS29955, CFSAN00326_RS32065, CFSAN00326_RS36265, CFSAN00326_RS29960, CFSAN00326_RS41270, CFSAN00326_RS38665, CFSAN00326_RS29940, CFSAN00326_RS28815, CFSAN00326_RS29930, CFSAN00326_RS38670, CFSAN00326_RS40010, CFSAN00326_RS32060, CFSAN00326_RS29795, CFSAN00326_RS40020, CFSAN00326_RS37960, CFSAN00326_RS29950, CFSAN00326_RS25105, CFSAN00326_RS29875, CFSAN00326_RS29935, CFSAN00326_RS29850, CFSAN00326_RS45140, CFSAN00326_RS29200, CFSAN00326_RS29920, CFSAN00326_RS25100, CFSAN00326_RS32265, CFSAN00326_RS29895, CFSAN00326_RS42055, CFSAN00326_RS40285, CFSAN00326_RS31020, CFSAN00326_RS37420, CFSAN00326_RS29865, CFSAN00326_RS38685, CFSAN00326_RS41255, CFSAN00326_RS43500, CFSAN00326_RS25555, CFSAN00326_RS43505, CFSAN00326_RS40025, CFSAN00326_RS37955, CFSAN00326_RS33090, CFSAN00326_RS40030, CFSAN00326_RS33125, CFSAN00326_RS29835, CFSAN00326_RS31975, CFSAN00326_RS41095

Subsystem: Exchange/demand reaction